NAD metabolism in Bifidobacterium animalis lactis Bi 07
Subsystem of AGORA2 Bifidobacterium animalis lactis Bi 07, a genome-scale metabolic model of Bifidobacterium animalis lactis Bi 07, version 2.01. It holds 10 reactions and 13 genes.

- ATP + NAD+ -> ADP + H+ + NADP+ in the cytosol. NAD Kinase (EC 2.7.1.23), encoded by 742729.5.peg.749.
- dTTP + NAD+ -> dTDP + H+ + NADP+ in the cytosol. NAD kinase (dTTP) (EC 2.7.1.23), encoded by 742729.5.peg.749.
- NAD+ + NADPH <-> NADH + NADP+ in the cytosol. NAD(P) transhydrogenase (B-specific) (EC 1.6.1.1), encoded by (742729.5.peg.907 or 742729.5.peg.906) or 742729.5.peg.905.
- 2 H+ [extracellular space] + NADH [cytosol] + NADP+ [cytosol] -> 2 H+ [cytosol] + NAD+ [cytosol] + NADPH [cytosol]. NAD(P) transhydrogenase (EC 1.6.1.1), encoded by 742729.5.peg.905 and (742729.5.peg.907 or 742729.5.peg.906).
- ATP + Deamino-NAD+ + Ammonium -> AMP + H+ + NAD+ + Diphosphate in the cytosol. NAD synthase (nh3) (EC 6.3.1.5, 6.3.5.1), encoded by 742729.3.1072.peg or 742729.3.1553.peg or 742729.3.1554.peg.
- ATP + Deamino-NAD+ + L-glutamine + H2O -> AMP + L-glutamate + H+ + NAD+ + Diphosphate in the cytosol. NAD Synthase (Glutamine-Hydrolysing) (EC 6.3.5.1), encoded by 742729.5.peg.1577 or 742729.5.peg.1089 or 742729.5.peg.1576.
- H+ + Nicotinate + 5-Phospho-alpha-D-ribose 1-diphosphate -> Nicotinate D-ribonucleotide + Diphosphate in the cytosol. NAPRTase (EC 2.4.2.11), encoded by 742729.5.peg.293.
- ATP + H+ + Nicotinate D-ribonucleotide -> Deamino-NAD+ + Diphosphate in the cytosol. Nicotinate-Nucleotide Adenylyltransferase (EC 2.7.7.1, 2.7.7.18), encoded by 742729.3.744_4.peg.
- 5,6-Dimethylbenzimidazole + Nicotinate D-ribonucleotide -> N1-(5-Phospho-alpha-D-ribosyl)-5,6-dimethylbenzimidazole + H+ + Nicotinate in the cytosol. Nicotinate-nucleotide dimethylbenzimidazole phosphoribosyltransferase (EC 2.4.2.21), no gene assigned.
- H2O + Nicotinate D-ribonucleotide -> Nicotinate D-ribonucleoside + phosphate in the cytosol. Nicotinate D-Ribonucleotide Phosphohydrolase (EC 3.1.3.-, 3.1.3.5), encoded by 742729.5.peg.476.

Genes: 742729.5.peg.749, 742729.3.1072.peg, 742729.3.1553.peg, 742729.3.1554.peg, 742729.5.peg.1577, 742729.5.peg.1089, 742729.5.peg.1576, 742729.5.peg.293, 742729.3.744_4.peg, 742729.5.peg.476, 742729.5.peg.907, 742729.5.peg.906, 742729.5.peg.905